Parageobacillus_toebii_MAG_03_testmultiplegenomes (TheMEMOLab/SalmonMicrobialGenomeAtlas_SMGA): Nitrogen metabolism
Organism: Parageobacillus toebii
4 reactions and 2 genes.
The model file names no subsystems; reactions are grouped by the subsystem or pathway that their identifiers have in BiGG, VMH, KEGG or MetaCyc, so a group may be only a fragment of its pathway.

- H2O + Ammonium + NAD+ <=> 2 H+ + NADH + hdxlamn in the cytosol. ammonia NAD plus oxidoreductase (EC 1.7.1.10, 1.7.99.1), encoded by Parageobacillus_toebii_MAG_03__testmultiplegenomes.RAST.CDS.2831.
- H2O + Ferricytochrome c-553 + Nitric oxide <=> 2 H+ + Ferrocytochrome c-553 + Nitrite in the cytosol. nitric oxide ferricytochrome c oxidoreductase (EC 1.7.2.1), encoded by Parageobacillus_toebii_MAG_03__testmultiplegenomes.RAST.CDS.1988.
- H2O + Nitric oxide + oazur <=> 2 H+ + Nitrite + razur in the cytosol. nitric oxide oxidized azurin oxidoreductase (EC 1.7.2.1), encoded by Parageobacillus_toebii_MAG_03__testmultiplegenomes.RAST.CDS.1988.
- 2 H+ + cbmt => CO2 + Ammonium in the cytosol. carbamate hydro lyase (EC 3.5.1.110, 4.2.1.104), encoded by unknown gene.